De Novo Triacylglycerol Biosynthesis TG(8:0/15:0/18:0) (SMP0026884, PW027759)

Organism: Homo sapiens
Category: Metabolite Pathway / Metabolic

Description:
A triglyceride (TG, triacylglycerol, TAG, or triacylglyceride) is an ester derived from glycerol and three fatty acids. Triglycerides are the main constituents of body fat in humans and other animals, as well as vegetable fat. They are also present in the blood to enable the bidirectional transference of adipose fat and blood glucose from the liver, and are a major component of human skin oils. (Wikipedia) De novo biosynthesis of triglycerides is also known as the phosphatidic acid pathway, and it is mainly associated with the liver and adipose tissue. All membrane-localized enzymes are coloured dark green in the image. First, dihydroxyacetone phosphate (or glycerone phosphate) from glycolysis is used by the cytosolic enzyme glycerol-3-phosphate dehydrogenase [NAD(+)] to synthesize sn-glycerol 3-phosphate. Second, the mitochondrial outer membrane enzyme glycerol-3-phosphate acyltransferase esterifies an acyl-group to the sn-1 position of sn-glycerol 3-phosphate to form 1-acyl-sn-glycerol 3-phosphate (lysophosphatidic acid or LPA). The next three steps are localized to the endoplasmic reticulum membrane. The enzyme 1-acyl-sn-glycerol-3-phosphate acyltransferase converts LPA into phosphatidic acid (1,2-diacyl-sn-glycerol 3-phosphate) by esterifying an acyl-group to the sn-2 position of the glycerol backbone. Next, magnesium-dependent phosphatidate phosphatase catalyzes the conversion of phosphatidic acid into diacylglycerol. Last, the enzyme diacylglycerol O-acyltransferase synthesizes triacylglycerol from diacylglycerol and a fatty acyl-CoA.

Proteins:
Glycerol-3-phosphate acyltransferase 1, mitochondrial (GPAM, Q9HCL2); Glycerol-3-phosphate dehydrogenase [NAD(+)], cytoplasmic (GPD1, P21695); 1-acyl-sn-glycerol-3-phosphate acyltransferase alpha (AGPAT1, Q99943); Diacylglycerol O-acyltransferase 1 (DGAT1, O75907); Phosphatidate phosphatase LPIN1 (LPIN1, Q14693)

Metabolites:
Coenzyme A; DG(8:0/15:0/0:0); Dihydroxyacetone phosphate; Glycerol 3-phosphate; Hydrogen Ion; LPA(8:0/0:0); NAD; NADH; Octanoyl-CoA; PA(8:0/15:0); Pentadecanoyl-CoA; Phosphate; Stearoyl-CoA; TG(8:0/15:0/18:0); Water

Reactions and transport:
1. NADH + Dihydroxyacetone phosphate + Hydrogen Ion => NAD + Glycerol 3-phosphate; catalysed by Glycerol-3-phosphate dehydrogenase [NAD(+)], cytoplasmic (GPD1)
2. Octanoyl-CoA + Glycerol 3-phosphate => Coenzyme A + LPA(8:0/0:0); catalysed by Glycerol-3-phosphate acyltransferase 1, mitochondrial (GPAM)
3. LPA(8:0/0:0) + Pentadecanoyl-CoA => Coenzyme A + PA(8:0/15:0); catalysed by 1-acyl-sn-glycerol-3-phosphate acyltransferase alpha (AGPAT1)
4. Water + PA(8:0/15:0) => DG(8:0/15:0/0:0) + Phosphate; catalysed by Phosphatidate phosphatase LPIN1 (LPIN1)
5. Stearoyl-CoA + DG(8:0/15:0/0:0) => Coenzyme A + TG(8:0/15:0/18:0); catalysed by Diacylglycerol O-acyltransferase 1 (DGAT1)

Linked pathways:
Glycolysis via Dihydroxyacetone phosphate

References:
PMID 18238778, PMID 21873652, PMID 16214399, PMID 8944226, PMID 24549054, PMID 7772607, PMID 14702039, PMID 17974005